Other Amino Acid Metabolism in Bordetella hinzii F582
Subsystem of EMBL GEMs Bordetella hinzii F582, a genome-scale metabolic model of Bordetella hinzii F582. It holds 3 reactions and 6 genes.
The model file names no subsystems; reactions are grouped by the subsystem or pathway that their identifiers have in BiGG, VMH, KEGG or MetaCyc, so a group may be only a fragment of its pathway.

1. Choline dehydrogenase, EC 1.1.1.1
   Choline + NAD+ => Betaine aldehyde + H+ + NADH  (cytosol)
   Genes: WP_029579772.1 or EL326_RS17025 [WP_029579899_1]

2. D amino acid oxidase, EC 1.4.3.3
   D-Alanine + H2O + O2 => Hydrogen peroxide + Ammonium + Pyruvate  (cytosol)
   Genes: EL326_RS19705 [WP_029578243_1]

3. G glutamyltransferase, EC 2.3.2.2
   L-Alanine + Reduced glutathione => Cys-Gly + 5 L Glutamyl L alanine  (cytosol)
   Genes: WP_032959744.1 or (WP_029581519.1 and WP_080666472.1)